One subsystem of Listeria_monocytogenes_Finland_1988 (opencobra/cobratoolbox), a genome-scale metabolic model of Listeria monocytogenes: 57 reactions and 32 genes.

1. CDP-glycerol polyglycerophosphate glycerophosphotransferase
   N-Acetyl-beta-D-mannosaminyl-1,4-N-acetyl-D- glucosaminyldiphosphoundecaprenol + 45 CDPglycerol <-> 45 H+ + Prenol-45n teichoic acid + 45 CMP  (cytosol)
   Genes: 393127.9.peg.1103

2. D-alanine-polyphosphoribitol ligase
   45 ATP + 45 D-alanine + Prenol-45n teichoic acid -> 45 H2O + 45 AMP + 45 Diphosphate + Prenol-45n teichoic acid-alanine substituted  (cytosol)
   Genes: 393127.9.peg.981 and 393127.9.peg.984 and 393127.9.peg.985 and 393127.9.peg.983

3. Teichoic acid D-alanine substituted export
   Prenol-45n teichoic acid-alanine substituted + Peptidoglycan polymer (n-1 subunits) <-> Undecaprenyl phosphate + glycerol teichoic acid (n=45), linked, D-ala substituted  (cytosol)
   Genes: 393127.9.peg.1090 and 393127.9.peg.1089

4. UDP-N-acetylglucosamine:undecaprenylphosphate N-acetylglucosamine -1-phosphate transferase
   UDP-N-acetyl-alpha-D-glucosamine(2-) + Undecaprenyl phosphate -> UMP + Undecaprenyl diphospho N-acetyl-glucosamine  (cytosol)
   Genes: 393127.9.peg.969 or 393127.9.peg.2484

5. Minor teichoic acid synthesis (n=30)
   H2O + 30 UDPglucose + 30 UDP-N-acetyl-D-galactosamine(2-) <-> 30 UMP + 30 UDP + minor teichoic acid (acetylgalactosamine glucose phosphate, n=30)  (cytosol)

6. phospho-N-acetylmuramoyl-pentapeptide-transferase (gamma-glutamate), EC 2.7.8.13
   Undecaprenyl phosphate + UDP-N-acetylmuramoyl-L-alanyl-gamma-D-glutamyl-L-lysyl-D-alanyl-D-alanine -> UMP + Undecaprenyl-diphospho-N-acetylmuramoyl-L-alanyl-gamma-D-glutamyl-L-lysyl-D-alanyl-D-alanine  (cytosol)
   Genes: 393127.9.peg.2059

7. UDP-N-acetylglucosamine-N-acetylmuramyl-(pentapeptide)pyrophosphoryl-undecaprenol N-acetylglucosamine transferase, EC 2.4.1.227
   UDP-N-acetyl-alpha-D-glucosamine(2-) + Undecaprenyl-diphospho-N-acetylmuramoyl-L-alanyl-gamma-D-glutamyl-L-lysyl-D-alanyl-D-alanine -> H+ + UDP + Undecaprenyl-diphospho-N-acetylmuramoyl-(N-acetylglucosamine)-L-alanyl-gamma-D-glutamyl-L-lysyl-D-alanyl-D-alanine  (cytosol)
   Genes: 393127.9.peg.2056 or 393127.9.peg.2057

8. glutamine synthetase (uaaGgla), EC 6.3.1.2, 6.3.5.-
   ATP + Ammonium + Undecaprenyl-diphospho-N-acetylmuramoyl-(N-acetylglucosamine)-L-alanyl-gamma-D-glutamyl-L-lysyl-D-alanyl-D-alanine -> H+ + phosphate + ADP + Undecaprenyl-diphospho-N-acetylmuramoyl-(N-acetylglucosamine)-L-alanyl-D-isoglutaminyl-L-lysyl-D-alanyl-D-alanine  (cytosol)
   Genes: 393127.9.peg.1304

9. phospho-N-acetylmuramoyl-pentapeptide-transferase (meso-2,6-diaminopimelate), EC 2.7.8.13
   Undecaprenyl phosphate + UDP-N-acetylmuramoyl-L-alanyl-D-glutamyl-meso-2,6-diaminopimeloyl-D-alanyl-D-alanine -> UMP + Undecaprenyl-diphospho-N-acetylmuramoyl-L-alanyl-D-glutamyl-meso-2,6-diaminopimeloyl-D-alanyl-D-alanine  (cytosol)
   Genes: 393127.9.peg.2059

10. UDP-N-acetylglucosamine-N-acetylmuramyl-(pentapeptide)pyrophosphoryl-undecaprenol N-acetylglucosamine transferase, EC 2.4.1.227
   UDP-N-acetyl-alpha-D-glucosamine(2-) + Undecaprenyl-diphospho-N-acetylmuramoyl-L-alanyl-D-glutamyl-meso-2,6-diaminopimeloyl-D-alanyl-D-alanine -> H+ + UDP + Undecaprenyl-diphospho-N-acetylmuramoyl-(N-acetylglucosamine)-L-ala-D-glu-meso-2,6-diaminopimeloyl-D-ala-D-ala  (cytosol)
   Genes: 393127.9.peg.2056 or 393127.9.peg.2057

11. glutamine synthetase (uaagmda), EC 6.3.1.2
   ATP + Ammonium + Undecaprenyl-diphospho-N-acetylmuramoyl-(N-acetylglucosamine)-L-ala-D-glu-meso-2,6-diaminopimeloyl-D-ala-D-ala -> H+ + phosphate + ADP + Undecaprenyl-diphospho-N-acetylmuramoyl-(N-acetylglucosamine)-L-alanyl-D-glutaminyl-meso-2,6-diaminopimeloyl-D-alanyl-D-alanine  (cytosol)
   Genes: 393127.9.peg.1304

12. Peptidoglycan subunit synthesis
   H+ + Undecaprenyl-diphospho-N-acetylmuramoyl-(N-acetylglucosamine)-L-ala-D-glu-meso-2,6-diaminopimeloyl-D-ala-D-ala + Peptidoglycan polymer (n-1 subunits) -> CO2 + Undecaprenyl diphosphate + Peptidoglycan polymer (n subunits)  (cytosol)
   Genes: 393127.9.peg.1909 or 393127.9.peg.2254

13. undecaprenyl-diphosphatase
   H2O + Undecaprenyl diphosphate -> H+ + phosphate + Undecaprenyl phosphate  (cytosol)

14. Teichoic acid glucose substituted export
   Peptidoglycan polymer (n-1 subunits) + Prenol-45n teichoic acid-glucose substituted <-> Undecaprenyl phosphate + glycerol teichoic acid (n=45), linked, glucose substituted  (cytosol)
   Genes: 393127.9.peg.1090 and 393127.9.peg.1089

15. Teichoic acid unsubstituted export
   Prenol-45n teichoic acid + Peptidoglycan polymer (n-1 subunits) <-> Undecaprenyl phosphate + glycerol teichoic acid (n=45), linked, unsubstituted  (cytosol)
   Genes: 393127.9.peg.1090 and 393127.9.peg.1089

16. Polyglycerol-phosphate alpha-glucosyltransferase
   45 UDPglucose + Prenol-45n teichoic acid <-> 45 H+ + 45 UDP + Prenol-45n teichoic acid-glucose substituted  (cytosol)

17. Ethanolamine ammonia-lyase, EC 4.3.1.7
   Ethanolamine -> acetaldehyde + Ammonium  (cytosol)
   Genes: 393127.9.peg.1173 or 393127.9.peg.1172

18. glucosamine-1-phosphate N-acetyltransferase, EC 2.3.1.157, 2.3.1.4
   Acetyl-CoA + D-Glucosamine 1-phosphate -> H+ + CoA + N-Acetyl-D-glucosamine 1-phosphate  (cytosol)
   Genes: 393127.9.peg.209

19. glutamine synthetase (uaaAgld), EC 6.3.1.2
   ATP + Ammonium + Undecaprenyl-diphospho-N-acetylmuramoyl-(N-acetylglucosamine)-L-alanyl-D-glutamyl-L-lysyl-D-alanyl-D-alanine -> H+ + phosphate + ADP + Undecaprenyl-diphospho-N-acetylmuramoyl-(N-acetylglucosamine)-L-alanyl-D-glutaminyl-L-lysyl-D-alanyl-D-alanine  (cytosol)
   Genes: 393127.9.peg.1304

20. Hexadecanoyl(palmitoyl)-glycerol-3-phosphate O-acyltransferase
   fa6coa,Iso-C16:0 CoA Isohexadecanoyl-CoA + Glycerol 3-phosphate <-> CoA + 1-hexadecanoyl-sn-glycerol 3-phosphate  (cytosol)
   Genes: (393127.9.peg.1288 or 393127.9.peg.1287) and (393127.9.peg.1826 or 393127.9.peg.1827)

21. isoheptadecanoyl-UDP-glucosyltransferase (monoglucosyl)
   UDPglucose + 1,2-Diisoheptadecanoyl-sn-glycerol <-> H+ + UDP + Monoglucosyl-1,2 diisoheptadecanoylglycerol  (cytosol)

22. isoheptadecanoyl-UDP-glucosyltransferase (diglucosyl)
   UDPglucose + Monoglucosyl-1,2 diisoheptadecanoylglycerol <-> H+ + UDP + Diglucosyl-1,2 diisoheptadecanoylglycerol  (cytosol)

23. isoheptadecanoyl-lipoteichoic acid synthesis (n=24), linked, unsubstituted
   24 CDPglycerol + Diglucosyl-1,2 diisoheptadecanoylglycerol <-> 24 H+ + 24 CMP + Isoheptadecanoyllipoteichoic acid (n=24), linked, unsubstituted  (cytosol)

24. Isoheptadecanoyl-lipoteichoic acid synthesis n=24 linked glucose substituted
   24 UDPglucose + Isoheptadecanoyllipoteichoic acid (n=24), linked, unsubstituted <-> 24 H+ + 24 UDP + Isoheptadecanoyllipoteichoic acid (n=24), linked, glucose substituted  (cytosol)

25. Isoheptadecanoyl-lipoteichoic acid synthesis n=24 unlinked D-alanine substituted
   24 ATP + 24 D-alanine + Isoheptadecanoyllipoteichoic acid (n=24), linked, unsubstituted -> 24 H2O + 24 AMP + 24 Diphosphate + Isoheptadecanoyllipoteichoic acid (n=24), linked, D-alanine substituted  (cytosol)
   Genes: 393127.9.peg.981

26. isoheptadecanoyl-lipoteichoic acid synthesis (n=24), linked, N-acetylglucosamine substituted
   24 UDP-N-acetyl-alpha-D-glucosamine(2-) + Isoheptadecanoyllipoteichoic acid (n=24), linked, unsubstituted <-> 24 H+ + 24 UDP + Isoheptadecanoyllipoteichoic acid (n=24), linked, N-acetyl-D-glucosamine  (cytosol)
   Genes: 393127.9.peg.969 or 393127.9.peg.2484

27. phosphoglucosamine mutase, EC 5.4.2.10
   D-Glucosamine 1-phosphate <-> D-Glucosamine 6-phosphate  (cytosol)
   Genes: 393127.9.peg.2141 or 393127.4.peg.2255

28. Stearoyl-glycerol-3-phosphate O-acyltransferase
   Stearoyl-CoA (n-C18:0CoA) + Glycerol 3-phosphate -> CoA + 1-octadecanoyl-sn-glycerol 3-phosphate  (cytosol)
   Genes: (393127.9.peg.1288 or 393127.9.peg.1287) and (393127.9.peg.1826 or 393127.9.peg.1827)

29. Stearoyl-UDP-glucosyltransferase monoglucosyl
   1,2-Diacyl-sn-glycerol (dioctadecanoyl, n-C18:0) + UDPglucose -> H+ + UDP + Monoglucosyl-1,2 distearoylglycerol  (cytosol)

30. Stearoyl-UDP-glucosyltransferase diglucosyl
   UDPglucose + Monoglucosyl-1,2 distearoylglycerol -> H+ + UDP + Diglucosyl-1,2 distearoylglycerol  (cytosol)

31. stearoyl-lipoteichoic acid synthesis (n=24), linked, unsubstituted
   24 CDPglycerol + Diglucosyl-1,2 distearoylglycerol <-> 24 H+ + 24 CMP + Stearoyllipoteichoic acid (n=24), linked, unsubstituted  (cytosol)

32. Stearoyl-lipoteichoic acsd synthesis n=24 linked glucose substituted
   24 UDPglucose + Stearoyllipoteichoic acid (n=24), linked, unsubstituted <-> 24 H+ + 24 UDP + Stearoyllipoteichoic acid (n=24), linked, glucose substituted  (cytosol)

33. Stearoyl-lipoteichoic acid synthesis n=24 unlinked D-alanine substituted
   24 ATP + 24 D-alanine + Stearoyllipoteichoic acid (n=24), linked, unsubstituted -> 24 H2O + 24 AMP + 24 Diphosphate + Stearoyllipoteichoic acid (n=24), linked, D-alanine substituted  (cytosol)
   Genes: 393127.9.peg.981

34. stearoyl-lipoteichoic acid synthesis (n=24), linked, N-acetylglucosamine substituted
   24 UDP-N-acetyl-alpha-D-glucosamine(2-) + Stearoyllipoteichoic acid (n=24), linked, unsubstituted <-> 24 H+ + 24 UDP + Stearoyllipoteichoic acid (n=24), linked, N-acetyl-D-glucosamine  (cytosol)
   Genes: 393127.9.peg.969 or 393127.9.peg.2484

35. Tetradecanoyl-CoA(myristoyl)-glycerol-3-phosphate O-acyltransferase
   Tetradecanoyl-CoA (n-C14:0CoA) + Glycerol 3-phosphate <-> CoA + 1-tetradecanoyl-sn-glycerol 3-phosphate  (cytosol)
   Genes: (393127.9.peg.1288 or 393127.9.peg.1287) and (393127.9.peg.1826 or 393127.9.peg.1827)

36. anteisoheptadecanoyl-lipoteichoic acid synthesis (n=24), linked, unsubstituted
   Diglucosyl-1,2 dianteisoheptadecanoylglycerol + 24 CDPglycerol <-> 24 H+ + 24 CMP + Anteisoheptadecanoyllipoteichoic acid (n=24), linked, unsubstituted  (cytosol)

37. Anteisoheptadecanoyl-lipoteichoic acid synthesis n=24 linked glucose substituted
   24 UDPglucose + Anteisoheptadecanoyllipoteichoic acid (n=24), linked, unsubstituted <-> 24 H+ + 24 UDP + Anteisoheptadecanoyllipoteichoic acid (n=24), linked, glucose substituted  (cytosol)

38. Anteisoheptadecanoyl-lipoteichoic acid synthesis n=24 unlinked D-alanine substituted
   24 ATP + 24 D-alanine + Anteisoheptadecanoyllipoteichoic acid (n=24), linked, unsubstituted -> 24 H2O + 24 AMP + 24 Diphosphate + Anteisoheptadecanoyllipoteichoic acid (n=24), linked, D-alanine substituted  (cytosol)
   Genes: 393127.9.peg.981

39. anteisoheptadecanoyl-lipoteichoic acid synthesis (n=24), linked, N-acetylglucosamine substituted
   24 UDP-N-acetyl-alpha-D-glucosamine(2-) + Anteisoheptadecanoyllipoteichoic acid (n=24), linked, unsubstituted <-> 24 H+ + 24 UDP + Anteisoheptadecanoyllipoteichoic acid (n=24), linked, N-acetyl-D-glucosamine  (cytosol)
   Genes: 393127.9.peg.969 or 393127.9.peg.2484

40. Myristoyl-lipoteichoic acid synthesis n=24 unlinked D-alanine substituted
   24 ATP + 24 D-alanine + Myristoyllipoteichoic acid (n=24), linked, unsubstituted -> 24 H2O + 24 AMP + 24 Diphosphate + Myristoyllipoteichoic acid (n=24), linked, D-alanine substituted  (cytosol)
   Genes: 393127.9.peg.981

41. Palmitoyl-lipoteichoic acid synthesis n=24 unlinked D-alanine substituted
   24 ATP + 24 D-alanine + Palmitoyllipoteichoic acid (n=24), linked, unsubstituted -> 24 H2O + 24 AMP + 24 Diphosphate + Palmitoyllipoteichoic acid (n=24), linked, D-alanine substituted  (cytosol)
   Genes: 393127.9.peg.981

42. Anteisopentadecanoyl-lipoteichoic acid synthesis n=24 unlinked D-alanine substituted
   24 ATP + 24 D-alanine + Anteisopentadecanoyllipoteichoic acid (n=24), linked, unsubstituted -> 24 H2O + 24 AMP + 24 Diphosphate + Anteisopentadecanoyllipoteichoic acid (n=24), linked, D-alanine substituted  (cytosol)
   Genes: 393127.9.peg.981

43. Isotetradecanoyl-lipoteichoic acid synthesis n=24 unlinked D-alanine substituted
   24 ATP + 24 D-alanine + Isotetradecanoyllipoteichoic acid (n=24), linked, unsubstituted -> 24 H2O + 24 AMP + 24 Diphosphate + Isotetradecanoyllipoteichoic acid (n=24), linked, D-alanine substituted  (cytosol)
   Genes: 393127.9.peg.981

44. Isopentadecanoyl-lipoteichoic acid synthesis n=24 unlinked D-alanine substituted
   24 ATP + 24 D-alanine + Isopentadecanoyllipoteichoic acid (n=24), linked, unsubstituted -> 24 H2O + 24 AMP + 24 Diphosphate + Isopentadecanoyllipoteichoic acid (n=24), linked, D-alanine substituted  (cytosol)
   Genes: 393127.9.peg.981

45. Isohexadecanoyl-lipoteichoic acid synthesis n=24 unlinked D-alanine substituted
   24 ATP + 24 D-alanine + Isohexadecanoyllipoteichoic acid (n=24), linked, unsubstituted -> 24 H2O + 24 AMP + 24 Diphosphate + Isohexadecanoyllipoteichoic acid (n=24), linked, D-alanine substituted  (cytosol)
   Genes: 393127.9.peg.981

46. myristoyl-lipoteichoic acid synthesis (n=24), linked, N-acetylglucosamine substituted
   24 UDP-N-acetyl-alpha-D-glucosamine(2-) + Myristoyllipoteichoic acid (n=24), linked, unsubstituted <-> 24 H+ + 24 UDP + Myristoyllipoteichoic acid (n=24), linked, N-acetyl-D-glucosamine  (cytosol)
   Genes: 393127.9.peg.969 or 393127.9.peg.2484

47. palmitoyl-lipoteichoic acid synthesis (n=24), linked, N-acetylglucosamine substituted
   24 UDP-N-acetyl-alpha-D-glucosamine(2-) + Palmitoyllipoteichoic acid (n=24), linked, unsubstituted <-> 24 H+ + 24 UDP + Palmitoyllipoteichoic acid (n=24), linked, N-acetyl-D-glucosamine  (cytosol)
   Genes: 393127.9.peg.969 or 393127.9.peg.2484

48. anteisopentadecanoyl-lipoteichoic acid synthesis (n=24), linked, N-acetylglucosamine substituted
   24 UDP-N-acetyl-alpha-D-glucosamine(2-) + Anteisopentadecanoyllipoteichoic acid (n=24), linked, unsubstituted <-> 24 H+ + 24 UDP + Anteisopentadecanoyllipoteichoic acid (n=24), linked, N-acetyl-D-glucosamine  (cytosol)
   Genes: 393127.9.peg.969 or 393127.9.peg.2484

49. isotetradecanoyl-lipoteichoic acid synthesis (n=24), linked, N-acetylglucosamine substituted
   24 UDP-N-acetyl-alpha-D-glucosamine(2-) + Isotetradecanoyllipoteichoic acid (n=24), linked, unsubstituted <-> 24 H+ + 24 UDP + Isotetradecanoyllipoteichoic acid (n=24), linked, N-acetyl-D-glucosamine  (cytosol)
   Genes: 393127.9.peg.969 or 393127.9.peg.2484

50. isopentadecanoyl-lipoteichoic acid synthesis (n=24), linked, N-acetylglucosamine substituted
   24 UDP-N-acetyl-alpha-D-glucosamine(2-) + Isopentadecanoyllipoteichoic acid (n=24), linked, unsubstituted <-> 24 H+ + 24 UDP + Isopentadecanoyllipoteichoic acid (n=24), linked, N-acetyl-D-glucosamine  (cytosol)
   Genes: 393127.9.peg.969 or 393127.9.peg.2484

51. isohexadecanoyl-lipoteichoic acid synthesis (n=24), linked, N-acetylglucosamine substituted
   24 UDP-N-acetyl-alpha-D-glucosamine(2-) + Isohexadecanoyllipoteichoic acid (n=24), linked, unsubstituted <-> 24 H+ + 24 UDP + Isohexadecanoyllipoteichoic acid (n=24), linked, N-acetyl-D-glucosamine  (cytosol)
   Genes: 393127.9.peg.969 or 393127.9.peg.2484

52. UDP-N-acetylenolpyruvoylglucosamine reductase, EC 1.3.1.98
   H+ + NADPH + UDP-N-acetyl-3-O-(1-carboxyvinyl)-D-glucosamine -> NADP+ + UDP-N-acetylmuramate  (cytosol)
   Genes: 393127.9.peg.709 or 393127.9.peg.1427

53. UDP-N-acetylmuramoyl-L-alanine synthetase, EC 6.3.2.8
   ATP + L-alanine + UDP-N-acetylmuramate -> H+ + phosphate + ADP + UDP-N-acetylmuramoyl-L-alanine  (cytosol)
   Genes: 393127.9.peg.1614 or 393127.9.peg.1615

54. UDP-N-acetylmuramoyl-L-alanyl-D-glutamate synthetase, EC 6.3.2.9
   ATP + D-Glutamate + UDP-N-acetylmuramoyl-L-alanine -> H+ + phosphate + ADP + UDP-N-acetylmuramoyl-L-alanyl-D-glutamate  (cytosol)
   Genes: 393127.9.peg.2058

55. UDP-N-acetylmuramoyl-L-alanyl-D-glutamyl-meso-2,6-diaminopimelate synthetase, EC 6.3.2.13
   ATP + meso-2,6-Diaminoheptanedioate + UDP-N-acetylmuramoyl-L-alanyl-D-glutamate -> H+ + phosphate + ADP + UDP-N-acetylmuramoyl-L-alanyl-D-gamma-glutamyl-meso-2,6-diaminopimelate  (cytosol)
   Genes: 393127.9.peg.2060

56. UDP-N-acetylmuramoyl-L-alanyl-D-glutamyl-meso-2,6-diaminopimeloyl-D-alanyl-D-alanine synthetase, EC 6.3.2.10
   ATP + D-Alanyl-D-alanine + UDP-N-acetylmuramoyl-L-alanyl-D-gamma-glutamyl-meso-2,6-diaminopimelate -> H+ + phosphate + ADP + UDP-N-acetylmuramoyl-L-alanyl-D-glutamyl-meso-2,6-diaminopimeloyl-D-alanyl-D-alanine  (cytosol)
   Genes: 393127.9.peg.865

57. URFGTT, EC 2.1.1.163, 2.1.1.201
   S-Adenosyl-L-methionine + 2-Octaprenyl-6-methoxy-1,4-benzoquinone -> H+ + S-Adenosyl-L-homocysteine + 2-Octaprenyl-3-methyl-6-methoxy-1,4-benzoquinone  (cytosol)
   Genes: 393127.9.peg.1314

Subsystem: Cell wall biosynthesis